One subsystem of Path2Models BMID000000140849, a genome-scale metabolic model of Alicyclobacillus acidocaldarius (strain Tc-4-1): 10 reactions and 8 genes.
The model assigns no subsystems; reactions are grouped by the KEGG pathway of their KEGG reaction, so a group may be only a fragment of its pathway. Arrows are two-way because the pipeline did not curate directions.

reaction | equation | compartment | EC | gene rule | PMID
6-phospho-D-gluconate:NADP+ 2-oxidoreductase (decarboxylating) | CO(2) + D-ribulose 5-phosphate(2-) + NADPH <-> 6-phosphonatooxy-D-gluconate + NADP(+) | intracellular | 1.1.1.-, 1.1.1.44 | TC41_1097 or TC41_3181 | -
D-glucose-6-phosphate:NADP+ 1-oxidoreductase | H(+) + 6-O-phosphono-D-glucono-1,5-lactone + NADPH <-> NADP(+) + beta-D-glucose 6-phosphate(2-) | intracellular | 1.1.1.49 | TC41_2843 | -
Isocitrate:NADP+ oxidoreductase (decarboxylating) | CO(2) + 2-oxoglutarate + NADPH <-> NADP(+) + isocitrate(3-) | intracellular | 1.1.1.42 | TC41_1447 or TC41_2632 | -
S-adenosylmethioninamine:spermidine 3-aminopropyltransferase | H(+) + 5'-S-methyl-5'-thioadenosine + spermine(4+) <-> spermidine(3+) + S-adenosylmethioninaminium | intracellular | 2.5.1.16, 2.5.1.22 | TC41_3134 | -
S-adenosylmethioninamine:putrescine 3-aminopropyltransferase | H(+) + spermidine(3+) + 5'-S-methyl-5'-thioadenosine <-> putrescine + S-adenosylmethioninaminium | intracellular | 2.5.1.16 | TC41_3134 | -
S-adenosylmethioninamine:cadaverine 3-aminopropyltransferase | H(+) + 5'-S-methyl-5'-thioadenosine + aminopropylcadaverine <-> S-adenosylmethioninaminium + cadaverine | intracellular | 2.5.1.16 | TC41_3134 | -
(5-Glutamyl)-peptide:amino-acid 5-glutamyltransferase | H2O + R-S-Glutathione <-> H(+) + R-S-Cysteinylglycine + L-glutamate | intracellular | 2.3.2.2 | TC41_0099 | -
glutathione gamma-glutamylaminopeptidase | H2O + glutathione <-> L-cysteinylglycine + L-glutamate | intracellular | 2.3.2.2, 3.4.11.4, 3.4.19.13 | TC41_0099 | -
glutathione:L-amino-acid 5-glutamyltransferase | H(+) + an L-amino acid + glutathione <-> 5-L-glutamyl amino acid + L-cysteinylglycine | intracellular | 2.3.2.2 | TC41_0099 | -
glutathione:hydrogen-peroxide oxidoreductase | hydrogen peroxide + 2 glutathione <-> glutathione disulfide(2-) + 2 H2O | intracellular | 1.11.1.9 | TC41_0346 | -

Genes: TC41_1097, TC41_3181, TC41_2843, TC41_3134, TC41_0099, TC41_0346, TC41_1447, TC41_2632

Subsystem: Glutathione metabolism